miBC2022_Pumilibacter_muris_CLA_AA_M08-draft (thh32/MiMiC2): stearate biosynthesis III (fungi)
Organism: an organism or community that the file does not name
16 reactions and 4 genes.

reaction | equation | compartment | EC | gene rule | PMID
Butyryl-[acyl-carrier protein]:malonyl-CoA C-acyltransferase(decarboxylating, oxoacyl- and enoyl-reducing) | H+ + NADH + But-2-enoyl-[acyl-carrier protein] => NAD + Butyryl-ACP | cytosol | 1.3.1.9 | NODE_3_length_264418_cov_367.729160_243712_244857 | -
butyryl-[acyl-carrier protein]:malonyl-[acyl-carrier-protein] C-acyltransferase (decarboxylating) | H+ + Butyryl-ACP + Malonyl-acyl-carrierprotein- => CO2 + ACP + 3-Oxohexanoyl-[acp] | cytosol | 2.3.1.179, 2.3.1.41 | NODE_2_length_407529_cov_358.911617_330738_329512 or NODE_2_length_407529_cov_358.911617_333681_332743 | -
acetyl-CoA:[acyl-carrier-protein] S-acetyltransferase | Acetyl-CoA + ACP <=> CoA + Acetyl-ACP | cytosol | 2.3.1.180 | NODE_2_length_407529_cov_358.911617_333696_332743 | -
Acyl-[acyl-carrier-protein]:malonyl-[acyl-carrier-protein] C-acyltransferase (decarboxylating) | H+ + Malonyl-acyl-carrierprotein- + Acetyl-ACP => CO2 + ACP + Acetoacetyl-ACP | cytosol | 2.3.1.179, 2.3.1.41 | NODE_2_length_407529_cov_358.911617_330738_329512 or NODE_2_length_407529_cov_358.911617_333681_332743 | -
Malonyl-CoA:[acyl-carrier-protein] S-malonyltransferase | Malonyl-CoA + ACP => CoA + Malonyl-acyl-carrierprotein- | cytosol | 2.3.1.39 | - | -
Octanoyl-[acyl-carrier protein]:malonyl-[acyl-carrier-protein] C-acyltransferase (decarboxylating) | H+ + Octanoyl-ACP + Malonyl-acyl-carrierprotein- => CO2 + 3-oxodecanoyl-acp + ACP | cytosol | 2.3.1.179, 2.3.1.41 | NODE_2_length_407529_cov_358.911617_330738_329512 or NODE_2_length_407529_cov_358.911617_333681_332743 | -
Tetradecanoyl-[acyl-carrier protein]:malonyl-[acyl-carrier-protein] C-acyltransferase (decarboxylating) | H+ + Myristoyl-ACP + Malonyl-acyl-carrierprotein- => CO2 + ACP + 3-oxohexadecanoyl-acp | cytosol | 2.3.1.179, 2.3.1.41 | NODE_2_length_407529_cov_358.911617_330738_329512 or NODE_2_length_407529_cov_358.911617_333681_332743 | -
dodecanoyl-[acyl-carrier-protein]:malonyl-[acyl-carrier-protein] C-acyltransferase (decarboxylating) | H+ + Dodecanoyl-ACP + Malonyl-acyl-carrierprotein- => CO2 + ACP + 3-oxotetradecanoyl-acp | cytosol | 2.3.1.179, 2.3.1.41 | NODE_2_length_407529_cov_358.911617_330738_329512 or NODE_2_length_407529_cov_358.911617_333681_332743 | -
Decanoyl-[acyl-carrier protein]:malonyl-[acyl-carrier-protein] C-acyltransferase (decarboxylating) | H+ + Decanoyl-ACP + Malonyl-acyl-carrierprotein- => CO2 + ACP + 3-oxododecanoyl-acp | cytosol | 2.3.1.179, 2.3.1.41 | NODE_2_length_407529_cov_358.911617_330738_329512 or NODE_2_length_407529_cov_358.911617_333681_332743 | -
hexanoyl-[acyl-carrier protein]:malonyl-[acyl-carrier-protein] C-acyltransferase (decarboxylating) | H+ + Hexanoyl-ACP + Malonyl-acyl-carrierprotein- => CO2 + ACP + 3-oxooctanoyl-acp | cytosol | 2.3.1.179, 2.3.1.41 | NODE_2_length_407529_cov_358.911617_330738_329512 or NODE_2_length_407529_cov_358.911617_333681_332743 | -
Tetradecanoyl-[acyl-carrier protein]:malonyl-CoA C-acyltransferase(decarboxylating, oxoacyl- and enoyl-reducing) | H+ + NADH + (2E)-Tetradecenoyl-[acp] => NAD + Myristoyl-ACP | cytosol | 1.3.1.9 | NODE_3_length_264418_cov_367.729160_243712_244857 | -
Dodecanoyl-[acyl-carrier protein]:malonyl-CoA C-acyltransferase(decarboxylating, oxoacyl- and enoyl-reducing) | H+ + NADH + (2E)-Dodecenoyl-[acp] => NAD + Dodecanoyl-ACP | cytosol | 1.3.1.9 | NODE_3_length_264418_cov_367.729160_243712_244857 | -
Octanoyl-[acyl-carrier protein]:malonyl-CoA C-acyltransferase(decarboxylating, oxoacyl- and enoyl-reducing) | H+ + NADH + (2E)-Octenoyl-[acp] => NAD + Octanoyl-ACP | cytosol | 1.3.1.9 | NODE_3_length_264418_cov_367.729160_243712_244857 | -
Hexanoyl-[acyl-carrier protein]:malonyl-CoA C-acyltransferase(decarboxylating, oxoacyl- and enoyl-reducing) | H+ + NADH + (2E)-Hexenoyl-[acp] => NAD + Hexanoyl-ACP | cytosol | 1.3.1.9 | NODE_3_length_264418_cov_367.729160_243712_244857 | -
Decanoyl-[acyl-carrier protein]:malonyl-CoA C-acyltransferase(decarboxylating, oxoacyl- and enoyl-reducing) | H+ + NADH + (2E)-Decenoyl-[acp] => NAD + Decanoyl-ACP | cytosol | 1.3.1.9 | NODE_3_length_264418_cov_367.729160_243712_244857 | -
Hexadecanoyl-[acyl-carrier protein]:malonyl-CoA C-acyltransferase(decarboxylating, oxoacyl- and enoyl-reducing) | H+ + NADH + (2E)-Hexadecenoyl-[acp] => NAD + hexadecanoyl-acp | cytosol | 1.3.1.9 | NODE_3_length_264418_cov_367.729160_243712_244857 | -

Genes: NODE_3_length_264418_cov_367.729160_243712_244857, NODE_2_length_407529_cov_358.911617_330738_329512, NODE_2_length_407529_cov_358.911617_333681_332743, NODE_2_length_407529_cov_358.911617_333696_332743